TRANSPORT, MITOCHONDRIAL in an organism or community that the file does not name (part 1 of 2)
Subsystem of AUG15_reduced_model_CF_ZeLa_P8_Bio145 (LewisLabUCSD/iCHO3K), a genome-scale metabolic model of an organism or community that the file does not name. It holds 283 reactions and 64 genes.

1. 3-methyl-2-oxobutanoate mitochondrial transport via proton symport (3MOBt2im)
   H+ [cytosol] + 3-methyl-2-oxobutanoate [cytosol] <-> H+ [mitochondrion] + 3-methyl-2-oxobutanoate [mitochondrion]

2. 3-Methyl-2-oxopentanoate mitochondrial transport via proton symport (3MOPt2im)
   H+ [cytosol] + (s)-3-methyl-2-oxopentanoate [cytosol] <-> H+ [mitochondrion] + (s)-3-methyl-2-oxopentanoate [mitochondrion]

3. 4-methyl-2-oxopentanoate mitochondrial transport via proton symport (4MOPt2im)
   H+ [cytosol] + 4-methyl-2-oxopentanoate [cytosol] <-> H+ [mitochondrion] + 4-methyl-2-oxopentanoate [mitochondrion]

4. Transport of 5, 8, 11, 14, 17-Eicosapentenoic Acid, Mitochondrial (5EIPENCtm)
   H+ [cytosol] + 5,8,11,14,17-eicosapentenoic acid [mitochondrion] -> H+ [mitochondrion] + 5,8,11,14,17-eicosapentenoic acid [cytosol]
   Genes: Ucp1

5. Acetoacetate mitochondrial transport via H+ symport (ACACt2m)
   H+ [cytosol] + acetoacetate [cytosol] <-> H+ [mitochondrion] + acetoacetate [mitochondrion]
   Genes: Slc16a1

6. acetaldehyde mitochondrial diffusion (ACALDtm)
   acetaldehyde [mitochondrion] <-> acetaldehyde [cytosol]

7. acetone mitochondrial transport via proton symport (ACETONEt2m)
   H+ [cytosol] + Acetone [cytosol] <-> H+ [mitochondrion] + Acetone [mitochondrion]
   Genes: Slc16a1

8. O-acetylcarnintine transport into mitochondria via diffusion (ACRNtm)
   o acetylcarnitine c9h17no4 [cytosol] -> o acetylcarnitine c9h17no4 [mitochondrion]
   Genes: Slc25a20

9. Mitochondrial Carrier (Mc) Tcdb:2.A.29.8.3 (r2433)
   o acetylcarnitine c9h17no4 [cytosol] + l-carnitine [mitochondrion] <-> o acetylcarnitine c9h17no4 [mitochondrion] + l-carnitine [cytosol]
   Genes: Slc25a20

10. HMR 2603 (HMR_2603)
   l-carnitine [cytosol] + Lauroylcarnitine [mitochondrion] <-> l-carnitine [mitochondrion] + Lauroylcarnitine [cytosol]
   Genes: Slc25a20

11. L-carnitine transport out of mitochondria via diffusion (CRNtim)
   l-carnitine [mitochondrion] -> l-carnitine [cytosol]
   Genes: Slc25a20

12. HMR_2606
   l-carnitine [cytosol] + tridecanoylcarnitine [mitochondrion] <-> l-carnitine [mitochondrion] + tridecanoylcarnitine [cytosol]
   Genes: Slc25a20

13. Carnitine O-Acetyltransferase (HMR_2604)
   CoA + Lauroylcarnitine <-> l-carnitine + dodecanoyl-coa (n-c12:0coa)  (mitochondrion)
   Genes: Crat or Cpt2

14. Carnitine O-Acetyltransferase (HMR_2607)
   CoA + tridecanoylcarnitine <-> l-carnitine + tridecanoyl coenzyme a  (mitochondrion)
   Genes: Crat or Cpt2

15. HMR 2609 (HMR_2609)
   l-carnitine [cytosol] + tetradecanoylcarnitine [mitochondrion] <-> l-carnitine [mitochondrion] + tetradecanoylcarnitine [cytosol]
   Genes: Slc25a20

16. Carnitine O-Acetyltransferase (HMR_2613)
   2 H+ + l-carnitine + 9e-tetradecenoyl coenzyme a <-> CoA + tetradecanoylcarnitine  (mitochondrion)
   Genes: Crat or Cpt2

17. HMR_2616
   l-carnitine [cytosol] + tetradecenoylcarnitine(7) [mitochondrion] <-> l-carnitine [mitochondrion] + tetradecenoylcarnitine(7) [cytosol]
   Genes: Slc25a20

18. Carnitine O-Acetyltransferase (HMR_2618)
   l-carnitine + cis-7-tetradecenoyl-CoA <-> CoA + tetradecenoylcarnitine(7)  (mitochondrion)
   Genes: Crat or Cpt2

19. HMR 2621 (HMR_2621)
   l-carnitine [cytosol] + tetradecenoylcarnitine(9) [mitochondrion] <-> l-carnitine [mitochondrion] + tetradecenoylcarnitine(9) [cytosol]
   Genes: Slc25a20

20. Carnitine O-Acetyltransferase (HMR_2622)
   l-carnitine + (5Z)-tetradecenoyl-CoA(4-) <-> CoA + tetradecenoylcarnitine(9)  (mitochondrion)
   Genes: Crat or Cpt2

21. HMR 2624 (HMR_2624)
   l-carnitine [cytosol] + pendtadenoyl carnitine [mitochondrion] <-> l-carnitine [mitochondrion] + pendtadenoyl carnitine [cytosol]
   Genes: Slc25a20

22. HMR 2634 (HMR_2634)
   l-carnitine [cytosol] + trans-hexadec-2-enoyl carnitine [mitochondrion] <-> l-carnitine [mitochondrion] + trans-hexadec-2-enoyl carnitine [cytosol]
   Genes: Slc25a20

23. Carnitine O-Acetyltransferase (HMR_2635)
   l-carnitine + 7z-hexadecenoyl coenzyme a <-> CoA + trans-hexadec-2-enoyl carnitine  (mitochondrion)
   Genes: Crat or Cpt2

24. HMR 2644 (HMR_2644)
   l-carnitine [cytosol] + heptadecanoyl carnitine [mitochondrion] <-> l-carnitine [mitochondrion] + heptadecanoyl carnitine [cytosol]
   Genes: Slc25a20

25. HMR_2655
   l-carnitine [cytosol] + stearoylcarnitine [mitochondrion] <-> l-carnitine [mitochondrion] + stearoylcarnitine [cytosol]
   Genes: Slc25a20

26. Carnitine O-Acetyltransferase (HMR_2659)
   l-carnitine + 13z-octadecenoyl coenzyme a <-> CoA + octadecenoyl carnitine  (mitochondrion)
   Genes: Crat or Cpt2

27. Mitochondrial Carrier (Mc) Tcdb:2.A.29.8.3 (r2436)
   l-carnitine [mitochondrion] + octadecenoyl carnitine [cytosol] <-> l-carnitine [cytosol] + octadecenoyl carnitine [mitochondrion]
   Genes: Slc25a20

28. HMR 2661 (HMR_2661)
   l-carnitine [cytosol] + Vaccenyl carnitine [mitochondrion] <-> l-carnitine [mitochondrion] + Vaccenyl carnitine [cytosol]
   Genes: Slc25a20

29. Carnitine O-Acetyltransferase (HMR_2662)
   CoA + Vaccenyl carnitine <-> l-carnitine + cis-vaccenoyl CoA  (mitochondrion)
   Genes: Crat or Cpt2

30. HMR 2667 (HMR_2667)
   l-carnitine [mitochondrion] + elaidic carnitine [cytosol] <-> l-carnitine [cytosol] + elaidic carnitine [mitochondrion]
   Genes: Slc25a20

31. HMR 2670 (HMR_2670)
   l-carnitine [cytosol] + octadecenoylcarnitine(11) [mitochondrion] <-> l-carnitine [mitochondrion] + octadecenoylcarnitine(11) [cytosol]
   Genes: Slc25a20

32. Carnitine O-Acetyltransferase (HMR_2668)
   l-carnitine + 9e-octadecenoic acid <-> CoA + elaidic carnitine  (mitochondrion)
   Genes: Crat or Cpt2

33. Carnitine O-Acetyltransferase (HMR_2671)
   l-carnitine + (7Z)-octadecenoyl-CoA <-> CoA + octadecenoylcarnitine(11)  (mitochondrion)
   Genes: Crat or Cpt2

34. HMR 2673 (HMR_2673)
   l-carnitine [mitochondrion] + linoelaidyl carnitine [cytosol] <-> l-carnitine [cytosol] + linoelaidyl carnitine [mitochondrion]
   Genes: Slc25a20

35. HMR 2676 (HMR_2676)
   l-carnitine [cytosol] + nonadecanoylcarnitine [mitochondrion] <-> l-carnitine [mitochondrion] + nonadecanoylcarnitine [cytosol]
   Genes: Slc25a20

36. Carnitine O-Acetyltransferase (HMR_2677)
   CoA + nonadecanoylcarnitine <-> l-carnitine + nonadecanoyl coenzyme a  (mitochondrion)
   Genes: Crat or Cpt2

37. HMR 2679 (HMR_2679)
   l-carnitine [cytosol] + arachidyl carnitine [mitochondrion] <-> l-carnitine [mitochondrion] + arachidyl carnitine [cytosol]
   Genes: Slc25a20

38. HMR 2682 (HMR_2682)
   l-carnitine [cytosol] + eicosenoylcarnitine(7) [mitochondrion] <-> l-carnitine [mitochondrion] + eicosenoylcarnitine(7) [cytosol]
   Genes: Slc25a20

39. Carnitine O-Acetyltransferase (HMR_2683)
   l-carnitine + 13z-eicosenoyl coenzyme a <-> CoA + eicosenoylcarnitine(7)  (mitochondrion)
   Genes: Crat or Cpt2

40. HMR 2685 (HMR_2685)
   l-carnitine [cytosol] + eicosenoylcarnitine(9) [mitochondrion] <-> l-carnitine [mitochondrion] + eicosenoylcarnitine(9) [cytosol]
   Genes: Slc25a20

41. Carnitine O-Acetyltransferase (HMR_2686)
   l-carnitine + 11z-eicosenoyl coenzyme a <-> CoA + eicosenoylcarnitine(9)  (mitochondrion)
   Genes: Crat or Cpt2

42. HMR 2688 (HMR_2688)
   l-carnitine [cytosol] + eicosenoylcarnitine(11) [mitochondrion] <-> l-carnitine [mitochondrion] + eicosenoylcarnitine(11) [cytosol]
   Genes: Slc25a20

43. Carnitine O-Acetyltransferase (HMR_2689)
   l-carnitine + 9z-eicosenoyl coenzyme a <-> CoA + eicosenoylcarnitine(11)  (mitochondrion)
   Genes: Crat or Cpt2

44. HMR 2691 (HMR_2691)
   l-carnitine [mitochondrion] + 8z,11z-eicosadienoylcarnitine [cytosol] <-> l-carnitine [cytosol] + 8z,11z-eicosadienoylcarnitine [mitochondrion]
   Genes: Slc25a20

45. Carnitine O-Acetyltransferase (HMR_2692)
   l-carnitine + 8z,11z-eicosadienoyl coenzyme a <-> CoA + 8z,11z-eicosadienoylcarnitine  (mitochondrion)
   Genes: Crat or Cpt2

46. HMR 2695 (HMR_2695)
   l-carnitine [mitochondrion] + 5z,8z,11z-eicosatrienoylcarnitine [cytosol] <-> l-carnitine [cytosol] + 5z,8z,11z-eicosatrienoylcarnitine [mitochondrion]
   Genes: Slc25a20

47. Carnitine O-Acetyltransferase (HMR_2697)
   l-carnitine + 5z,8z,11z-eicosatrienoyl coenzyme a <-> CoA + 5z,8z,11z-eicosatrienoylcarnitine  (mitochondrion)
   Genes: Crat or Cpt2

48. HMR 2700 (HMR_2700)
   l-carnitine [cytosol] + heneicosanoylcarnitine [mitochondrion] <-> l-carnitine [mitochondrion] + heneicosanoylcarnitine [cytosol]
   Genes: Slc25a20

49. Carnitine O-Acetyltransferase (HMR_2701)
   CoA + heneicosanoylcarnitine <-> l-carnitine + heneicosanoyl coenzyme a  (mitochondrion)
   Genes: Crat or Cpt2

50. HMR 2703 (HMR_2703)
   l-carnitine [cytosol] + docosanoylcarnitine [mitochondrion] <-> l-carnitine [mitochondrion] + docosanoylcarnitine [cytosol]
   Genes: Slc25a20

51. Carnitine O-Acetyltransferase (HMR_2704)
   CoA + docosanoylcarnitine <-> l-carnitine + docosanoyl coenzyme a  (mitochondrion)
   Genes: Crat or Cpt2

52. HMR 2706 (HMR_2706)
   l-carnitine [cytosol] + docosenoylcarnitine [mitochondrion] <-> l-carnitine [mitochondrion] + docosenoylcarnitine [cytosol]
   Genes: Slc25a20

53. Carnitine O-Acetyltransferase (HMR_2707)
   l-carnitine + Docosenoyl-CoA <-> CoA + docosenoylcarnitine  (mitochondrion)
   Genes: Crat or Cpt2

54. HMR 2709 (HMR_2709)
   l-carnitine [cytosol] + docosenoylcarnitine(11) [mitochondrion] <-> l-carnitine [mitochondrion] + docosenoylcarnitine(11) [cytosol]
   Genes: Slc25a20

55. Carnitine O-Acetyltransferase (HMR_2710)
   l-carnitine + 11z-docosenoyl coenzyme a <-> CoA + docosenoylcarnitine(11)  (mitochondrion)
   Genes: Crat or Cpt2

56. HMR 2712 (HMR_2712)
   l-carnitine [cytosol] + octadecatrienoylcarnitine [mitochondrion] <-> l-carnitine [mitochondrion] + octadecatrienoylcarnitine [cytosol]
   Genes: Slc25a20

57. Carnitine O-Acetyltransferase (HMR_2713)
   CoA + octadecatrienoylcarnitine <-> l-carnitine + (9Z,12Z,15Z-Octadecatrienoyl) coenzyme A  (mitochondrion)
   Genes: Crat or Cpt2

58. HMR 2715 (HMR_2715)
   l-carnitine [mitochondrion] + stearidonyl carnitine [cytosol] <-> l-carnitine [cytosol] + stearidonyl carnitine [mitochondrion]
   Genes: Slc25a20

59. HMR 2718 (HMR_2718)
   l-carnitine [mitochondrion] + eicosatetranoyl carnitine [cytosol] <-> l-carnitine [cytosol] + eicosatetranoyl carnitine [mitochondrion]
   Genes: Slc25a20

60. HMR 2722 (HMR_2722)
   l-carnitine [mitochondrion] + O-timnodonyl-L-carnitine [cytosol] <-> l-carnitine [cytosol] + O-timnodonyl-L-carnitine [mitochondrion]
   Genes: Slc25a20

61. HMR 2727 (HMR_2727)
   l-carnitine [mitochondrion] + clupanodonyl carnitine [cytosol] <-> l-carnitine [cytosol] + clupanodonyl carnitine [mitochondrion]
   Genes: Slc25a20

62. HMR 2731 (HMR_2731)
   l-carnitine [cytosol] + cervonyl carnitine [mitochondrion] <-> l-carnitine [mitochondrion] + cervonyl carnitine [cytosol]
   Genes: Slc25a20

63. HMR 2734 (HMR_2734)
   l-carnitine [mitochondrion] + 11z,14z,17z-eicosatrienoylcarnitine [cytosol] <-> l-carnitine [cytosol] + 11z,14z,17z-eicosatrienoylcarnitine [mitochondrion]
   Genes: Slc25a20

64. Carnitine O-Acetyltransferase (HMR_2735)
   l-carnitine + 11z,14z,17z-eicosatrienoyl coenzyme a <-> CoA + 11z,14z,17z-eicosatrienoylcarnitine  (mitochondrion)
   Genes: Crat or Cpt2

65. HMR 2737 (HMR_2737)
   l-carnitine [mitochondrion] + 13z,16z,19z-docosatrienoylcarnitine [cytosol] <-> l-carnitine [cytosol] + 13z,16z,19z-docosatrienoylcarnitine [mitochondrion]
   Genes: Slc25a20

66. Carnitine O-Acetyltransferase (HMR_2738)
   l-carnitine + 13z,16z,19z-docosatrienoyl coenzyme a <-> CoA + 13z,16z,19z-docosatrienoylcarnitine  (mitochondrion)
   Genes: Crat or Cpt2

67. HMR 2740 (HMR_2740)
   l-carnitine [mitochondrion] + 10z,13z,16z,19z-docosatetraenoylcarnitine [cytosol] <-> l-carnitine [cytosol] + 10z,13z,16z,19z-docosatetraenoylcarnitine [mitochondrion]
   Genes: Slc25a20

68. Carnitine O-Acetyltransferase (HMR_2741)
   l-carnitine + 10z,13z,16z,19z-docosatetraenoyl coenzyme a <-> CoA + 10z,13z,16z,19z-docosatetraenoylcarnitine  (mitochondrion)
   Genes: Crat or Cpt2

69. HMR_2744
   l-carnitine [cytosol] + linoleyl carnitine [mitochondrion] <-> l-carnitine [mitochondrion] + linoleyl carnitine [cytosol]
   Genes: Slc25a20

70. HMR_2748
   l-carnitine [cytosol] + gamma-linolenyl carnitine [mitochondrion] <-> l-carnitine [mitochondrion] + gamma-linolenyl carnitine [cytosol]
   Genes: Slc25a20

71. HMR 2753 (HMR_2753)
   l-carnitine [cytosol] + O-dihomo-gamma-linolenyl-L-carnitine [mitochondrion] <-> l-carnitine [mitochondrion] + O-dihomo-gamma-linolenyl-L-carnitine [cytosol]
   Genes: Slc25a20

72. HMR 2757 (HMR_2757)
   l-carnitine [cytosol] + c20:4 carnitine [mitochondrion] <-> l-carnitine [mitochondrion] + c20:4 carnitine [cytosol]
   Genes: Slc25a20

73. HMR 2760 (HMR_2760)
   l-carnitine [cytosol] + Docosa-4,7,10,13,16-pentaenoyl carnitine [mitochondrion] <-> l-carnitine [mitochondrion] + Docosa-4,7,10,13,16-pentaenoyl carnitine [cytosol]
   Genes: Slc25a20

74. HMR 2775 (HMR_2775)
   l-carnitine [mitochondrion] + 10z,13z,16z-docosatrienoylcarnitine [cytosol] <-> l-carnitine [cytosol] + 10z,13z,16z-docosatrienoylcarnitine [mitochondrion]
   Genes: Slc25a20

75. Carnitine O-Acetyltransferase (HMR_2776)
   l-carnitine + 10z,13z,16z-docosatrienoyl coenzyme a <-> CoA + 10z,13z,16z-docosatrienoylcarnitine  (mitochondrion)
   Genes: Crat or Cpt2

76. carnitine/acyl carnitine translocase, peroxisome (r1008)
   l-carnitine [cytosol] + c20:4 carnitine [peroxisome] -> l-carnitine [peroxisome] + c20:4 carnitine [cytosol]

77. Mitochondrial Carrier (Mc) Tcdb:2.A.29.8.3 (r2434)
   l-carnitine [mitochondrion] + octanoyl carnitine [cytosol] <-> l-carnitine [cytosol] + octanoyl carnitine [mitochondrion]
   Genes: Slc25a20

78. Mitochondrial Carrier (Mc) Tcdb:2.A.29.8.3 (r2435)
   l-carnitine [mitochondrion] + L-Palmitoylcarnitine [cytosol] <-> l-carnitine [cytosol] + L-Palmitoylcarnitine [mitochondrion]
   Genes: Slc25a20

79. Mitochondrial Carrier (Mc) Tcdb:2.A.29.8.3 (r2437)
   l-carnitine [mitochondrion] + propionyl-carnitine [cytosol] <-> l-carnitine [cytosol] + propionyl-carnitine [mitochondrion]
   Genes: Slc25a20

80. Mitochondrial Carrier (Mc) Tcdb:2.A.29.8.3 (r2438)
   butyryl carnitine [cytosol] + l-carnitine [mitochondrion] <-> l-carnitine [cytosol] + butyryl carnitine [mitochondrion]
   Genes: Slc25a20

81. acetate mitochondrial transport via proton symport (ACt2m)
   H+ [cytosol] + acetate [cytosol] <-> H+ [mitochondrion] + acetate [mitochondrion]
   Genes: Slc16a1

82. adenosine facilated transport in mitochondria (ADNtm)
   adenosine [cytosol] <-> adenosine [mitochondrion]
   Genes: LOC100754792

83. diffusion of S-Adenosyl-L-homocysteine (AHCYStd)
   s-adenosyl-l-homocysteine [mitochondrion] <-> s-adenosyl-l-homocysteine [cytosol]

84. S-Adenosyl-L-methionine reversible transport, mitochondrial (AMETt2m)
   s-adenosyl-l-methionine [cytosol] + s-adenosyl-l-homocysteine [mitochondrion] <-> s-adenosyl-l-homocysteine [cytosol] + s-adenosyl-l-methionine [mitochondrion]
   Genes: Slc25a26

85. diffusion of S-Adenosyl-L-methionine (AMETtd)
   s-adenosyl-l-methionine [cytosol] <-> s-adenosyl-l-methionine [mitochondrion]
   Genes: Slc25a26

86. L-asparagine transport, mitochondrial (ASNtm)
   l-asparagine [cytosol] -> l-asparagine [mitochondrion]

87. ADP/ATP transporter, mitochondrial (ATPtm), EC 2.7.4.6
   adp c10h12n5o10p2 [cytosol] + atp c10h12n5o13p3 [mitochondrion] -> atp c10h12n5o13p3 [cytosol] + adp c10h12n5o10p2 [mitochondrion]
   Genes: Slc25a31 or Slc25a5 or Slc25a4 or Slc25a42 or LOC100761654

88. (R)-3-Hydroxybutanoate mitochondrial transport via H+ symport (BHBtm)
   H+ [cytosol] + (r)-3-hydroxybutanoate [cytosol] <-> H+ [mitochondrion] + (r)-3-hydroxybutanoate [mitochondrion]

89. BiGGEx08
   nicotinamide [mitochondrion] <-> nicotinamide [extracellular space]
   Genes: Abcc4 or Abcc5

90. Butyrate mitochondrial transport via proton symport, reversible (BUTt2m)
   H+ [cytosol] + butyrate (n-c4:0) [cytosol] <-> H+ [mitochondrion] + butyrate (n-c4:0) [mitochondrion]
   Genes: Slc16a1

91. choline transport via diffusion (cytosol to mitochondria) (CHLtm)
   H+ [mitochondrion] + choline c5h14no [cytosol] <-> H+ [cytosol] + choline c5h14no [mitochondrion]
   Genes: Slc44a1

92. cholesterol intracellular transport (CHSTEROLt1)
   chsterol c [lysosome] <-> chsterol c [mitochondrion]
   Genes: Stard3

93. cholesterol intracellular transport (CHSTEROLt2)
   chsterol c [endoplasmic reticulum] <-> chsterol c [mitochondrion]
   Genes: Stard3

94. cholesterol intracellular transport (CHSTEROLt3)
   chsterol c [cytosol] <-> chsterol c [mitochondrion]
   Genes: Stard3

95. CTP diffusion in mitochondrion (CTPtm)
   ctp c9h12n3o14p3 [cytosol] <-> ctp c9h12n3o14p3 [mitochondrion]
   Genes: Slc25a36

96. cytidine facilated transport in mitochondria (CYTDtm)
   cytidine [cytosol] <-> cytidine [mitochondrion]
   Genes: LOC100754792

97. diacylglycerol mitochondrion transport (DAG_Hstem)
   Diacylglycerol [cytosol] -> Diacylglycerol [mitochondrion]
   Genes: LOC100765800 or LOC100766093

98. deoxycytidine facilated transport in mitochondria (DCYTtm)
   deoxycytidine [cytosol] <-> deoxycytidine [mitochondrion]
   Genes: LOC100754792

99. lipid, flip-flop intracellular transport (DECDPtm)
   all trans decaprenyl diphosphate [cytosol] <-> all trans decaprenyl diphosphate [mitochondrion]

100. deoyguanosine transport in mitochondria (DGSNtm)
   deoxyguanosine [cytosol] <-> deoxyguanosine [mitochondrion]

101. D-lactate transport, mitochondrial (D_LACtm)
   H+ [cytosol] + (r)-lactate [cytosol] <-> H+ [mitochondrion] + (r)-lactate [mitochondrion]
   Genes: Slc16a1

102. dATP transport via ADP antiport (DNDPt1m)
   adp c10h12n5o10p2 [mitochondrion] + datp c10h12n5o12p3 [cytosol] -> adp c10h12n5o10p2 [cytosol] + datp c10h12n5o12p3 [mitochondrion]
   Genes: Slc25a19

103. dATP transport via ATP antiport (DNDPt2m)
   atp c10h12n5o13p3 [mitochondrion] + datp c10h12n5o12p3 [cytosol] -> atp c10h12n5o13p3 [cytosol] + datp c10h12n5o12p3 [mitochondrion]
   Genes: Slc25a19

104. dUTP transport via ADP antiport (DNDPt42m)
   adp c10h12n5o10p2 [mitochondrion] + dutp c9h11n2o14p3 [cytosol] -> adp c10h12n5o10p2 [cytosol] + dutp c9h11n2o14p3 [mitochondrion]
   Genes: Slc25a19

105. dUTP transport via ATP antiport (DNDPt43m)
   atp c10h12n5o13p3 [mitochondrion] + dutp c9h11n2o14p3 [cytosol] -> atp c10h12n5o13p3 [cytosol] + dutp c9h11n2o14p3 [mitochondrion]
   Genes: Slc25a19

106. dTTP transport via ATP antiport (DNDPt44m)
   atp c10h12n5o13p3 [mitochondrion] + dttp c10h13n2o14p3 [cytosol] -> atp c10h12n5o13p3 [cytosol] + dttp c10h13n2o14p3 [mitochondrion]
   Genes: Slc25a19

107. dTTP transport via ADP antiport (DNDPt45m)
   adp c10h12n5o10p2 [mitochondrion] + dttp c10h13n2o14p3 [cytosol] -> adp c10h12n5o10p2 [cytosol] + dttp c10h13n2o14p3 [mitochondrion]
   Genes: Slc25a19

108. dCTP transport via ADP antiport (DNDPt55m)
   adp c10h12n5o10p2 [mitochondrion] + dctp c9h12n3o13p3 [cytosol] -> adp c10h12n5o10p2 [cytosol] + dctp c9h12n3o13p3 [mitochondrion]
   Genes: Slc25a19

109. dCTP transport via ATP antiport (DNDPt56m)
   atp c10h12n5o13p3 [mitochondrion] + dctp c9h12n3o13p3 [cytosol] -> atp c10h12n5o13p3 [cytosol] + dctp c9h12n3o13p3 [mitochondrion]
   Genes: Slc25a19

110. dGTP transport via ATP antiport (DNDPt57m)
   atp c10h12n5o13p3 [mitochondrion] + dgtp c10h12n5o13p3 [cytosol] -> atp c10h12n5o13p3 [cytosol] + dgtp c10h12n5o13p3 [mitochondrion]
   Genes: Slc25a19

111. dGTP transport via ADP antiport (DNDPt58m)
   adp c10h12n5o10p2 [mitochondrion] + dgtp c10h12n5o13p3 [cytosol] -> adp c10h12n5o10p2 [cytosol] + dgtp c10h12n5o13p3 [mitochondrion]
   Genes: Slc25a19

112. iron (II) transport (FE2tm)
   H+ [cytosol] + iron (fe2+) [cytosol] -> H+ [mitochondrion] + iron (fe2+) [mitochondrion]
   Genes: Slc25a37 or Slc25a28

113. formate mitochondrial transport (FORt2m)
   formate [mitochondrion] <-> formate [cytosol]

114. Fumarate:sulfite antiport, mitochondrial (FUMSO3tm)
   fumarate [cytosol] + sulfite [mitochondrion] <-> sulfite [cytosol] + fumarate [mitochondrion]
   Genes: Slc25a10

115. Fumarate:sulfate antiport, mitochondrial (FUMSO4tm)
   fumarate [cytosol] + sulfate [mitochondrion] <-> sulfate [cytosol] + fumarate [mitochondrion]
   Genes: Slc25a10

116. fumarate transport, mitochondrial (FUMtm)
   fumarate [cytosol] + phosphate [mitochondrion] <-> phosphate [cytosol] + fumarate [mitochondrion]
   Genes: Slc25a10

117. Fumarate:thiosulfate antiport, mitochondrial (FUMTSULtm)
   fumarate [cytosol] + thiosulfate [mitochondrion] <-> fumarate [mitochondrion] + thiosulfate [cytosol]
   Genes: Slc25a10

118. Dicarboxylate/tricarboxylate carrier (fum:succ), mitochondrial (r0821)
   fumarate [cytosol] + succinate [mitochondrion] <-> succinate [cytosol] + fumarate [mitochondrion]
   Genes: Slc25a10

119. Dicarboxylate/tricarboxylate carrier (fum:mal-L), mitochondrial (r0822)
   fumarate [cytosol] + (s)-malate(2-) [mitochondrion] <-> (s)-malate(2-) [cytosol] + fumarate [mitochondrion]
   Genes: Slc25a10

120. alpha-ketoglutarate/malate transporter (AKGMALtm)
   2-oxoglutarate [mitochondrion] + (s)-malate(2-) [cytosol] <-> 2-oxoglutarate [cytosol] + (s)-malate(2-) [mitochondrion]
   Genes: Slc25a11 or Slc25a10

121. Mitochondrial Carrier (MC) TCDB:2.A.29.7.2 (AKGACONtm)
   2-oxoglutarate [cytosol] + cis-aconitate [mitochondrion] <-> 2-oxoglutarate [mitochondrion] + cis-aconitate [cytosol]
   Genes: Slc25a1

122. Mitochondrial Carrier (MC) TCDB:2.A.29.7.2 (CITACONtm)
   cis-aconitate [cytosol] + citrate [mitochondrion] <-> citrate [cytosol] + cis-aconitate [mitochondrion]
   Genes: Slc25a1

123. Mitochondrial Carrier (MC) TCDB:2.A.29.7.2 (ICITACONtm)
   cis-aconitate [cytosol] + isocitrate [mitochondrion] <-> cis-aconitate [mitochondrion] + isocitrate [cytosol]
   Genes: Slc25a1

124. Mitochondrial Carrier (MC) TCDB:2.A.29.7.2 (MALACONtm)
   cis-aconitate [mitochondrion] + (s)-malate(2-) [cytosol] <-> cis-aconitate [cytosol] + (s)-malate(2-) [mitochondrion]
   Genes: Slc25a1

125. Mitochondrial Carrier (MC) TCDB:2.A.29.7.2 (OXAACONtm)
   cis-aconitate [mitochondrion] + oxalate [cytosol] <-> cis-aconitate [cytosol] + oxalate [mitochondrion]
   Genes: Slc25a1

126. Mitochondrial Carrier (MC) TCDB:2.A.29.7.2 (PEPACONtm)
   cis-aconitate [mitochondrion] + phosphoenolpyruvate [cytosol] <-> cis-aconitate [cytosol] + phosphoenolpyruvate [mitochondrion]
   Genes: Slc25a1

127. Mitochondrial Carrier (MC) TCDB:2.A.29.7.2 (SUCCACONtm)
   succinate [cytosol] + cis-aconitate [mitochondrion] <-> succinate [mitochondrion] + cis-aconitate [cytosol]
   Genes: Slc25a1

128. succinate transport, mitochondrial (SUCCt2m)
   succinate [cytosol] + phosphate [mitochondrion] <-> phosphate [cytosol] + succinate [mitochondrion]
   Genes: Slc25a10

129. Dicarboxylate/tricarboxylate carrier (akg:succ), mitochondrial (r0819)
   2-oxoglutarate [cytosol] + succinate [mitochondrion] <-> 2-oxoglutarate [mitochondrion] + succinate [cytosol]
   Genes: Slc25a10

130. Mitochondrial Carrier (MC) TCDB:2.A.29.7.2 (r2373)
   2-oxoglutarate [cytosol] + citrate [mitochondrion] <-> 2-oxoglutarate [mitochondrion] + citrate [cytosol]
   Genes: Slc25a1

131. Mitochondrial Carrier (MC) TCDB:2.A.29.7.2 (r2377)
   2-oxoglutarate [cytosol] + cis-aconitate(3-); (1z)-prop-1-ene-1,2,3-tricarboxylat [mitochondrion] <-> 2-oxoglutarate [mitochondrion] + cis-aconitate(3-); (1z)-prop-1-ene-1,2,3-tricarboxylat [cytosol]
   Genes: Slc25a1

132. Mitochondrial Carrier (MC) TCDB:2.A.29.7.2 (r2371)
   citrate [mitochondrion] + cis-aconitate(3-); (1z)-prop-1-ene-1,2,3-tricarboxylat [cytosol] <-> citrate [cytosol] + cis-aconitate(3-); (1z)-prop-1-ene-1,2,3-tricarboxylat [mitochondrion]
   Genes: Slc25a1

133. Mitochondrial Carrier (MC) TCDB:2.A.29.7.2 (r2378)
   succinate [cytosol] + cis-aconitate(3-); (1z)-prop-1-ene-1,2,3-tricarboxylat [mitochondrion] <-> succinate [mitochondrion] + cis-aconitate(3-); (1z)-prop-1-ene-1,2,3-tricarboxylat [cytosol]
   Genes: Slc25a1

134. Mitochondrial Carrier (MC) TCDB:2.A.29.7.2 (r2379)
   (s)-malate(2-) [cytosol] + cis-aconitate(3-); (1z)-prop-1-ene-1,2,3-tricarboxylat [mitochondrion] <-> (s)-malate(2-) [mitochondrion] + cis-aconitate(3-); (1z)-prop-1-ene-1,2,3-tricarboxylat [cytosol]
   Genes: Slc25a1

135. Mitochondrial Carrier (MC) TCDB:2.A.29.7.2 (r2380)
   oxalate [cytosol] + cis-aconitate(3-); (1z)-prop-1-ene-1,2,3-tricarboxylat [mitochondrion] <-> oxalate [mitochondrion] + cis-aconitate(3-); (1z)-prop-1-ene-1,2,3-tricarboxylat [cytosol]
   Genes: Slc25a1

136. Mitochondrial Carrier (MC) TCDB:2.A.29.7.2 (r2389)
   H+ [cytosol] + 2-oxoglutarate [mitochondrion] + cis-aconitate(3-); (1z)-prop-1-ene-1,2,3-tricarboxylat [cytosol] -> H+ [mitochondrion] + 2-oxoglutarate [cytosol] + cis-aconitate(3-); (1z)-prop-1-ene-1,2,3-tricarboxylat [mitochondrion]
   Genes: Slc25a1

137. Mitochondrial Carrier (MC) TCDB:2.A.29.7.2 (r2394)
   phosphoenolpyruvate [cytosol] + cis-aconitate(3-); (1z)-prop-1-ene-1,2,3-tricarboxylat [mitochondrion] <-> phosphoenolpyruvate [mitochondrion] + cis-aconitate(3-); (1z)-prop-1-ene-1,2,3-tricarboxylat [cytosol]
   Genes: Slc25a1

138. Mitochondrial Carrier (MC) TCDB:2.A.29.7.2 (r2390)
   H+ [cytosol] + succinate [mitochondrion] + cis-aconitate(3-); (1z)-prop-1-ene-1,2,3-tricarboxylat [cytosol] -> H+ [mitochondrion] + succinate [cytosol] + cis-aconitate(3-); (1z)-prop-1-ene-1,2,3-tricarboxylat [mitochondrion]
   Genes: Slc25a1

139. Mitochondrial Carrier (MC) TCDB:2.A.29.2.2 (r0829)
   succinate [cytosol] + sulfate [mitochondrion] <-> succinate [mitochondrion] + sulfate [cytosol]
   Genes: Slc25a10